Amino sugar and nucleotide sugar metabolism in Lactobacillus taiwanensis
Subsystem of Lactobacillus taiwanensis strain 107u (Tjmoutinho/Lactobacillus), a genome-scale metabolic model of Lactobacillus taiwanensis. It holds 14 reactions and 12 genes.
The model file names no subsystems; reactions are grouped by the subsystem or pathway that their identifiers have in BiGG, VMH, KEGG or MetaCyc, so a group may be only a fragment of its pathway.

1. CDP-3,6-dideoxy-D-glucose 2-epimerase (rxn02975_c), EC 5.1.3.10
   CDPparatose ⇌ CDPtyvelose  (cytosol)
   Genes: 508451_._21_._peg_._1167

2. N-Acetyl-D-glucosamine-6-phosphate amidohydrolase (rxn01484_c), EC 3.5.1.25
   H2O + N-Acetyl-D-glucosamine 6-phosphate ⇌ Acetate + D-Glucosamine phosphate  (cytosol)
   Genes: 508451_._21_._peg_._267

3. D-glucosamine-6-phosphate aminohydrolase (ketol isomerizing) (rxn00552_c), EC 3.5.99.6
   H2O + D-Glucosamine phosphate → NH3 + D-fructose-6-phosphate  (cytosol)
   Genes: 508451_._21_._peg_._441

4. D-Glucosamine 1-phosphate 1,6-phosphomutase (rxn01485_c), EC 5.4.2.10
   D-Glucosamine1-phosphate ⇌ D-Glucosamine phosphate  (cytosol)
   Genes: 508451_._21_._peg_._855

5. N-Acetyl-D-glucosamine 6-phosphate 2-epimerase (rxn01506_c), EC 5.1.3.9
   N-Acetyl-D-glucosamine 6-phosphate ⇌ N-Acetylmannosamine 6-phosphate  (cytosol)
   Genes: 508451_._21_._peg_._2137

6. ATP:N-acyl-D-mannosamine 6-phosphotransferase (rxn01951_c), EC 2.7.1.60
   ATP + N-Acetyl-D-mannosamine ⇌ ADP + H+ + N-Acetylmannosamine 6-phosphate  (cytosol)
   Genes: 508451_._21_._peg_._170

7. UDP-N-acetylmuramate:NADP+ oxidoreductase (rxn02285_c), EC 1.1.1.158, 1.3.1.98
   NADP + UDP-MurNAc ⇌ NADPH + H+ + UDP-N-acetylglucosamine enolpyruvate  (cytosol)
   Genes: 508451_._21_._peg_._862

8. Phosphoenolpyruvate:UDP-N-acetyl-D-glucosamine 1-carboxyvinyl-transferase (rxn00461_c), EC 2.5.1.7
   UDP-N-acetylglucosamine + Phosphoenolpyruvate ⇌ Phosphate + UDP-N-acetylglucosamine enolpyruvate  (cytosol)
   Genes: 508451_._21_._peg_._141

9. Acetyl-CoA:D-glucosamine-1-phosphate N-acetyltransferase (rxn03638_c), EC 2.3.1.157
   Acetyl-CoA + D-Glucosamine1-phosphate → CoA + H+ + N-Acetyl-D-glucosamine1-phosphate  (cytosol)
   Genes: 508451_._21_._peg_._157 and 508451_._21_._peg_._157

10. UTP:N-acetyl-alpha-D-glucosamine-1-phosphate uridylyltransferase (rxn00293_c), EC 2.7.7.23
   UTP + N-Acetyl-D-glucosamine1-phosphate ⇌ PPi + UDP-N-acetylglucosamine  (cytosol)
   Genes: 508451_._21_._peg_._157 and 508451_._21_._peg_._157

11. UDP-N-acetyl-D-glucosamine 2-epimerase (rxn00292_c), EC 3.2.1.183, 5.1.3.14
   H2O + UDP-N-acetylglucosamine → UDP + N-Acetyl-D-mannosamine  (cytosol)
   Genes: 508451_._21_._peg_._1167

12. UDP-N-acetyl-D-glucosamine 4-epimerase (rxn00295_c), EC 5.1.3.2, 5.1.3.7
   UDP-N-acetylglucosamine ⇌ UDP-N-acetyl-D-galactosamine  (cytosol)
   Genes: 508451_._21_._peg_._592 or 508451_._21_._peg_._896

13. UDP-N-acetyl-D-glucosamine 2-epimerase (rxn00297_c), EC 5.1.3.14
   UDP-N-acetylglucosamine ⇌ UDP-N-acetyl-D-mannosamine  (cytosol)
   Genes: 508451_._21_._peg_._1167

14. ATP:D-galacturonate 1-phosphotransferase (rxn01455_c), EC 2.7.1.44
   ATP + D-Galacturonate ⇌ ADP + H+ + D-Galacturonate 1-phosphate  (cytosol)
   Genes: 508451_._21_._peg_._969

Genes: 508451_._21_._peg_._1167, 508451_._21_._peg_._592, 508451_._21_._peg_._896, 508451_._21_._peg_._267, 508451_._21_._peg_._170, 508451_._21_._peg_._441, 508451_._21_._peg_._2137, 508451_._21_._peg_._862, 508451_._21_._peg_._141, 508451_._21_._peg_._157, 508451_._21_._peg_._969, 508451_._21_._peg_._855